HOT1A3_RAST_annotation_gapfill_model_SEED_model (wosnat/HOT1A3-model): Reactions with no subsystem (part 1 of 3)
Organism: an organism or community that the file does not name
417 reactions and 312 genes.

1. citrate hydroxymutase, EC 4.2.1.3
   Citrate -> Isocitrate  (cytosol_0)
   Genes: ACZ81_RS03425 or ACZ81_RS03455

2. succinate dehyrdogenase
   FADH2 + Ubiquinone-8 -> FAD + H+ + Ubiquinol-8  (cytosol_0)
   Genes: ACZ81_RS09790 or ACZ81_RS09780 or ACZ81_RS09775 or ACZ81_RS09785

3. D glucose 6 phosphate aldose ketose isomerase, EC 5.3.1.9
   D-glucose-6-phosphate <-> D-fructose-6-phosphate  (cytosol_0)
   Genes: ACZ81_RS15045

4. ADP:D-fructose-6-phosphate 1-phosphotransferase, EC 2.7.1.146
   ADP + D-fructose-6-phosphate <-> AMP + 2 H+ + D-fructose-1,6-bisphosphate  (cytosol_0)
   Genes: ACZ81_RS14565

5. Dihydrolipoamide:NAD+ oxidoreductase, EC 1.8.1.4
   NAD + Dihydrolipoamide <-> NADH + H+ + Lipoamide  (cytosol_0)
   Genes: ACZ81_RS14645

6. protein dithiol NADP plus oxidoreductase, EC 1.8.1.8
   NADP + Protein dithiol <-> NADPH + H+ + Protein disulfide  (cytosol_0)
   Genes: ACZ81_RS19100

7. Biotin synthase, EC 2.8.1.6
   S-Adenosyl-L-methionine + S + Dethiobiotin -> L-Methionine + H+ + BIOT + 5'-Deoxyadenosine  (cytosol_0)
   Genes: ACZ81_RS06665

8. aminopeptidase, EC 3.4.13.18
   H2O + Gly-Met <-> Glycine + L-Methionine  (cytosol_0)
   Genes: ACZ81_RS04825 or ACZ81_RS17795 or ACZ81_RS11945 or ACZ81_RS15925 or ACZ81_RS10220 or ACZ81_RS15625

9. aminopeptidase, EC 3.4.13.18
   H2O + gly-asp-L <-> Glycine + L-Aspartate  (cytosol_0)
   Genes: ACZ81_RS04825 or ACZ81_RS17795 or ACZ81_RS11945 or ACZ81_RS15925 or ACZ81_RS10220 or ACZ81_RS15625

10. Gly-Phe aminopeptidase, EC 3.4.11.2
   H2O + Gly-Phe <-> Glycine + L-Phenylalanine  (cytosol_0)
   Genes: ACZ81_RS15625 or ACZ81_RS10220 or ACZ81_RS15925 or ACZ81_RS11945 or ACZ81_RS17795 or ACZ81_RS04825

11. aminopeptidase, EC 3.4.13.18
   H2O + L-alanylglycine <-> Glycine + L-Alanine  (cytosol_0)
   Genes: ACZ81_RS04825 or ACZ81_RS17795 or ACZ81_RS11945 or ACZ81_RS15925 or ACZ81_RS10220 or ACZ81_RS15625

12. Gly-Try aminopeptidase, EC 3.4.11.2
   H2O + Gly-Tyr <-> Glycine + L-Tyrosine  (cytosol_0)
   Genes: ACZ81_RS10220 or ACZ81_RS15625 or ACZ81_RS15925 or ACZ81_RS17795 or ACZ81_RS11945 or ACZ81_RS04825

13. aminopeptidase, EC 3.4.13.18
   H2O + Gly-Gln <-> Glycine + L-Glutamine  (cytosol_0)
   Genes: ACZ81_RS17795 or ACZ81_RS11945 or ACZ81_RS04825 or ACZ81_RS10220 or ACZ81_RS15625 or ACZ81_RS15925

14. Gly-Cys aminopeptidase, EC 3.4.11.2
   H2O + Gly-Cys <-> Glycine + L-Cysteine  (cytosol_0)
   Genes: ACZ81_RS15925 or ACZ81_RS10220 or ACZ81_RS15625 or ACZ81_RS04825 or ACZ81_RS17795 or ACZ81_RS11945

15. methionyl aminopeptidase
   H2O + gly-glu-L <-> L-Glutamate + Glycine  (cytosol_0)
   Genes: ACZ81_RS04825 or ACZ81_RS17795 or ACZ81_RS11945 or ACZ81_RS15925 or ACZ81_RS10220 or ACZ81_RS15625

16. methionyl aminopeptidase
   H2O + ala-L-glu-L <-> L-Glutamate + L-Alanine  (cytosol_0)
   Genes: ACZ81_RS17795 or ACZ81_RS11945 or ACZ81_RS04825 or ACZ81_RS10220 or ACZ81_RS15625 or ACZ81_RS15925

17. 4-Hydroxy-L-glutamate:2-oxoglutarate aminotransferase, EC 2.6.1.23
   2-Oxoglutarate + 4-Hydroxy-L-glutamate <-> L-Glutamate + 4-Hydroxy-2-oxoglutarate  (cytosol_0)
   Genes: ACZ81_RS11065 or ACZ81_RS11380 or ACZ81_RS10510

18. ATP:L-glutamate 1-phosphotransferase, EC 2.7.2.13
   ATP + L-Glutamate + H+ -> ADP + L-Glutamyl 1-phosphate  (cytosol_0)
   Genes: ACZ81_RS03945

19. GramNegativeBiomass auto biomass
   0.00280616 2-Demethylmenaquinone 8 + 0.0311453 Stearoylcardiolipin (B. subtilis) + 0.0143233 dGTP + 0.00280616 Zn2+ + 0.200831 L-Aspartate + 0.219088 L-Glutamine + 0.135407 GTP + 0.0761465 L-Cysteine + 0.0841036 CTP + 0.0177198 TTP + Protein biosynthesis + 0.00280616 Mg + 0.375389 L-Leucine + 0.427934 L-Alanine + 0.00280616 10-Formyltetrahydrofolate + 0.00280616 Ca2+ + 0.200831 L-Asparagine + DNA replication + 0.00280616 Menaquinone 8 + 0.00280616 Fe2+ + 0.00280616 Pyridoxal phosphate + 0.00280616 K+ + 0.0908319 UTP + 0.00280616 FAD + 0.00280616 NADP + 0.00280616 TPP + 0.0143233 dCTP + 0.00280616 5-Methyltetrahydrofolate + 0.0311453 phosphatidylethanolamine dioctadecanoyl + 0.00280616 Calomide + 0.0472019 L-Tryptophan + 0.00280616 Heme + 0.0250106 Peptidoglycan polymer (n subunits) + 0.0250106 core oligosaccharide lipid A + 0.352233 L-Valine + 0.00280616 Putrescine + 0.00280616 Cu2+ + 0.00280616 Siroheme + 0.00280616 UDP-N-acetylglucosamine + 0.179456 L-Serine + 0.285438 L-Lysine + 0.00280616 CoA + 40.1102 ATP + 0.00280616 fe3 + 0.00280616 Cl- + 0.00280616 GSH + 0.154519 L-Phenylalanine + 0.219088 L-Glutamate + 0.0792636 L-Histidine + 0.00280616 Co2+ + 0.00280616 NAD + 35.5403 H2O + 0.50987 Glycine + 0.184355 L-Proline + 0.120677 L-Tyrosine + 0.211073 L-Threonine + 0.0177198 dATP + 0.00280616 Spermidine + 0.00280616 ACP + 0.00280616 S-Adenosyl-L-methionine + 0.00280616 FMN + 0.127801 L-Methionine + 0.00280616 Tetrahydrofolate + 0.00280616 Mn2+ + 0.0311453 Phosphatidylglycerol dioctadecanoyl + 0.246697 L-Arginine + 0.00280616 Sulfate + RNA transcription + 0.00280616 Ubiquinone-8 + 0.241799 L-Isoleucine + 0.0250106 Bactoprenyl diphosphate + 0.00280616 Riboflavin + 0.00280616 BIOT -> 39.9972 Phosphate + 0.0250106 Peptidoglycan polymer (n-1 subunits) + 0.00280616 Dimethylbenzimidazole + 0.00280616 Cobinamide + 0.484604 PPi + 40 H+ + 0.00280616 apo-ACP + 40 ADP + Biomass  (cytosol_0)

20. Peptidoglycan subunit synthesis
   Undecaprenyl-diphospho-N-acetylmuramoyl--N-acetylglucosamine-L-ala-D-glu-meso-2-6-diaminopimeloyl-D-ala-D-ala + Peptidoglycan polymer (n-1 subunits) <-> Bactoprenyl diphosphate + Peptidoglycan polymer (n subunits)  (cytosol_0)
   Genes: ACZ81_RS01990 or ACZ81_RS01785

21. methionyl aminopeptidase
   H2O + ala-L-Thr-L <-> L-Alanine + L-Threonine  (cytosol_0)
   Genes: ACZ81_RS15925 or ACZ81_RS10220 or ACZ81_RS15625 or ACZ81_RS04825 or ACZ81_RS17795 or ACZ81_RS11945

22. aminopeptidase, EC 3.4.13.18
   H2O + Ala-Gln <-> L-Alanine + L-Glutamine  (cytosol_0)
   Genes: ACZ81_RS04825 or ACZ81_RS11945 or ACZ81_RS17795 or ACZ81_RS15925 or ACZ81_RS15625 or ACZ81_RS10220

23. aminopeptidase, EC 3.4.13.18
   H2O + ala-L-asp-L <-> L-Alanine + L-Aspartate  (cytosol_0)
   Genes: ACZ81_RS15925 or ACZ81_RS15625 or ACZ81_RS10220 or ACZ81_RS04825 or ACZ81_RS11945 or ACZ81_RS17795

24. L-Alanine:2-oxo-acid aminotransferase, EC 2.6.1.12
   L-Alanine + 2-Oxo acid <-> Pyruvate + H+ + L-Amino acid  (cytosol_0)
   Genes: ACZ81_RS18845

25. 2-Acetolactate pyruvate-lyase (carboxylating), EC 2.2.1.6
   TPP + ALCTT <-> Pyruvate + 2-Hydroxyethyl-ThPP  (cytosol_0)
   Genes: ACZ81_RS02225 or ACZ81_RS18265 or ACZ81_RS02230

26. (S)-2-Aceto-2-hydroxybutanoate pyruvate-lyase (carboxylating), EC 2.2.1.6
   2-Oxobutyrate + 2-Hydroxyethyl-ThPP <-> TPP + 2-Aceto-2-hydroxybutanoate  (cytosol_0)
   Genes: ACZ81_RS02230 or ACZ81_RS18265 or ACZ81_RS02225

27. alpha,beta-Dihydroxyethyl-TPP:formaldehyde glycolaldehydetransferase, EC 2.2.1.3
   Formaldehyde + 2-(1,2-Dihydroxyethyl)-TPP <-> TPP + Glycerone  (cytosol_0)
   Genes: ACZ81_RS13000

28. D xylulose 5 phosphate thiamin diphosphate glycolaldehydetransferase, EC 2.2.1.1, 2.2.1.3
   TPP + D-Xylulose5-phosphate <-> Glyceraldehyde3-phosphate + 2-(1,2-Dihydroxyethyl)-TPP  (cytosol_0)
   Genes: ACZ81_RS13000

29. N-Acyl-L-amino-acid amidohydrolase, EC 3.5.1.14
   H2O + N-Acyl-L-amino acid <-> Carboxylic acid + H+ + L-Amino acid  (cytosol_0)
   Genes: ACZ81_RS13310 or ACZ81_RS07465

30. 1,2-Diacyl-3-beta-D-galactosyl-sn-glycerol acylhydrolase, EC 3.1.1.26
   2 H2O + MGDG <-> 2 Carboxylic acid + 2 H+ + Galactosylglycerol  (cytosol_0)
   Genes: ACZ81_RS18245

31. O-Acylcarnitine acylhydrolase, EC 3.1.1.28
   H2O + O-Acylcarnitine <-> Carboxylic acid + H+ + Carnitine  (cytosol_0)
   Genes: ACZ81_RS11750

32. N-Acyl-D-aspartate amidohydrolase, EC 3.5.1.83
   H2O + N-Acyl-D-aspartate <-> Carboxylic acid + D-Aspartate  (cytosol_0)
   Genes: ACZ81_RS07880

33. aminopeptidase, EC 3.4.13.18
   H2O + Ala-His <-> L-Alanine + L-Histidine  (cytosol_0)
   Genes: ACZ81_RS17795 or ACZ81_RS11945 or ACZ81_RS04825 or ACZ81_RS10220 or ACZ81_RS15625 or ACZ81_RS15925

34. methionyl aminopeptidase
   H2O + H+ + met-L-ala-L <-> L-Alanine + L-Methionine  (cytosol_0)
   Genes: ACZ81_RS04825 or ACZ81_RS11945 or ACZ81_RS17795 or ACZ81_RS15925 or ACZ81_RS15625 or ACZ81_RS10220

35. L-Histidinol:NAD+ oxidoreductase, EC 1.1.1.23
   H2O + 2 NAD + L-Histidinol <-> 2 NADH + 3 H+ + L-Histidine  (cytosol_0)
   Genes: ACZ81_RS12710

36. Gly-Leu aminopeptidase, EC 3.4.11.2
   H2O + Gly-Leu <-> Glycine + L-Leucine  (cytosol_0)
   Genes: ACZ81_RS10220 or ACZ81_RS15625 or ACZ81_RS15925 or ACZ81_RS17795 or ACZ81_RS11945 or ACZ81_RS04825

37. Guanidinoacetate amidohydrolase, EC 3.5.3.2
   H2O + Glycocyamine <-> Glycine + Urea  (cytosol_0)
   Genes: ACZ81_RS08435

38. Glutathione poly4 glutamyl cysteinylglycine 4 glutamylcysteinyltransferase, EC 2.3.2.15
   GSH + [Glu(-Cys)]n-Gly <-> Glycine + [Glu(-Cys)]n+1-Gly  (cytosol_0)
   Genes: ACZ81_RS02395 or ACZ81_RS01825 or ACZ81_RS11015

39. Glycodeoxycholate amidohydrolase, EC 3.5.1.24
   H2O + Glycodeoxycholate <-> Glycine + Deoxycholate  (cytosol_0)
   Genes: ACZ81_RS15335 or ACZ81_RS18315

40. methionyl aminopeptidase
   H2O + gly-asn-L <-> Glycine + L-Asparagine  (cytosol_0)
   Genes: ACZ81_RS04825 or ACZ81_RS11945 or ACZ81_RS17795 or ACZ81_RS15925 or ACZ81_RS15625 or ACZ81_RS10220

41. Taurodeoxycholate amidohydrolase, EC 3.5.1.24
   H2O + Taurodeoxycholate <-> Taurine + Deoxycholate  (cytosol_0)
   Genes: ACZ81_RS18315 or ACZ81_RS15335

42. thiazole phosphate synthesis
   ATP + L-Tyrosine + L-Cysteine + 1-deoxy-D-xylulose5-phosphate -> H2O + CO2 + PPi + AMP + L-Alanine + 2 H+ + 4-Methyl-5--2-phosphoethyl-thiazole + 4-Hydroxy-benzylalcohol  (cytosol_0)
   Genes: ACZ81_RS00485 or ACZ81_RS13515

43. L phenylalanine tetrahydrobiopterin oxygen oxidoreductase4 hydroxylating, EC 1.14.16.1
   O2 + L-Phenylalanine + Tetrahydrobiopterin -> L-Tyrosine + 4a-Hydroxytetrahydrobiopterin  (cytosol_0)
   Genes: ACZ81_RS05480

44. 4a-hydroxytetrahydrobiopterin hydro-lyase, EC 4.2.1.96
   4a-Hydroxytetrahydrobiopterin <-> H2O + Dihydrobiopterin  (cytosol_0)
   Genes: ACZ81_RS08725

45. FACOAL160(ISO), EC 6.2.1.3
   ATP + CoA + fa6 -> PPi + AMP + fa6coa  (cytosol_0)
   Genes: ACZ81_RS12595 or ACZ81_RS11530 or ACZ81_RS16200 or ACZ81_RS03600 or ACZ81_RS12340 or ACZ81_RS03410

46. isohexadecanoyl-1-acylglycerol-3-phosphate O-acyltransferase, EC 2.3.1.51
   fa6coa + 1-isohexadecanoyl-sn-glycerol 3-phosphate -> CoA + H+ + 1,2-diisohexadecanoyl-sn-glycerol 3-phosphate  (cytosol_0)
   Genes: ACZ81_RS11055

47. isohexadecanoyl-phosphatidate cytidylyltransferase, EC 2.7.7.41
   CTP + 1,2-diisohexadecanoyl-sn-glycerol 3-phosphate -> PPi + H+ + CDP-1,2-diisohexadecanoylglycerol  (cytosol_0)
   Genes: ACZ81_RS04855

48. isohexadecanoyl-CDPdiacylglycerol-serine O-phosphatidyltransferase, EC 2.7.8.8
   L-Serine + CDP-1,2-diisohexadecanoylglycerol -> CMP + 2 H+ + Diisohexadecanoylphosphatidylserine  (cytosol_0)
   Genes: ACZ81_RS12875

49. isohexadecanoyl-phosphatidylserine decarboxylase, EC 4.1.1.65
   2 H+ + Diisohexadecanoylphosphatidylserine -> CO2 + Diisohexadecanoylphosphatidylethanolamine  (cytosol_0)
   Genes: ACZ81_RS02180

50. isohexadecanoyl-CDPdiacylglycerol:sn-glycerol-3-phosphate 3-phosphatidyltransferase, EC 2.7.8.5
   Glycerol-3-phosphate + CDP-1,2-diisohexadecanoylglycerol <-> CMP + Diisohexadecanoylphosphatidylglycerophosphate  (cytosol_0)
   Genes: ACZ81_RS10490

51. isohexadecanoyl-Phosphatidylglycerophosphate phosphohydrolase, EC 3.1.3.27
   H2O + Diisohexadecanoylphosphatidylglycerophosphate -> Phosphate + H+ + Diisohexadecanoylphosphatidylglycerol  (cytosol_0)
   Genes: ACZ81_RS13010

52. isohexadecanoyl-glycerol-3-phosphate O-acyltransferase, EC 2.3.1.15
   Glycerol-3-phosphate + fa6coa -> CoA + 1-isohexadecanoyl-sn-glycerol 3-phosphate  (cytosol_0)
   Genes: ACZ81_RS19590

53. 14-methyl-pentadecanoyl-ACP:[acyl-carrier-protein] transferase, EC 2.3.1.0
   CoA + 2 H+ + 14-methyl-pentadecanoyl-ACP <-> fa6coa + ACP  (cytosol_0)
   Genes: ACZ81_RS08560

54. Acyl carrier protein acetyltransferase
   CoA + Myristoyl-ACP <-> Myristoyl-CoA + ACP  (cytosol_0)
   Genes: ACZ81_RS08560

55. myristoyl CoA hydrolase, EC 3.1.2.2
   H2O + Myristoyl-CoA -> CoA + H+ + Myristic acid  (cytosol_0)
   Genes: ACZ81_RS10170

56. Lysophospholipase L2 (2-acylglycerophosphoethanolamine, n-C14:0), EC 3.1.1.5
   H2O + 2-Acyl-sn-glycero-3-phosphoethanolamine tetradecanoyl <-> H+ + Glycerophosphoethanolamine + Myristic acid  (cytosol_0)
   Genes: ACZ81_RS02100 or ACZ81_RS14850 or ACZ81_RS06225

57. Lysophospholipase L1 (2-acylglycerophosphoethanolamine, n-C16:1) (periplasm), EC 3.1.1.5
   H2O + 1-Acyl-sn-glycero-3-phosphoethanolamine hexadec-9-enoyl <-> H+ + Glycerophosphoethanolamine + hexadecenoate  (cytosol_0)
   Genes: ACZ81_RS14850 or ACZ81_RS02100 or ACZ81_RS06225

58. Lysophospholipase L2 (2-acylglycerophosphoethanolamine, n-C12:0), EC 3.1.1.5
   H2O + 2-Acyl-sn-glycero-3-phosphoethanolamine dodecanoyl <-> H+ + Glycerophosphoethanolamine + ddca  (cytosol_0)
   Genes: ACZ81_RS02100 or ACZ81_RS14850 or ACZ81_RS06225

59. Lysophospholipase L1 (2-acylglycerophosphoethanolamine, n-C18:1) (periplasm), EC 3.1.1.5
   H2O + L-2-Lysophosphatidylethanolamine <-> H+ + Glycerophosphoethanolamine + octadecenoate  (cytosol_0)
   Genes: ACZ81_RS02100 or ACZ81_RS14850 or ACZ81_RS06225

60. Lysophospholipase L2 (2-acylglycerophosphoethanolamine, n-C16:0), EC 3.1.1.5
   H2O + 2-Acyl-sn-glycero-3-phosphoethanolamine (n-C16:0) <-> H+ + Palmitate + Glycerophosphoethanolamine  (cytosol_0)
   Genes: ACZ81_RS06225 or ACZ81_RS14850 or ACZ81_RS02100

61. Lysophospholipase L1 (2-acylglycerophosphotidate, n-C16:0) (periplasm), EC 3.1.1.5
   H2O + 1-hexadecanoyl-sn-glycerol 3-phosphate <-> 2 H+ + Glycerol-3-phosphate + Palmitate  (cytosol_0)
   Genes: ACZ81_RS02100 or ACZ81_RS14850 or ACZ81_RS06225

62. glycerol-3-phosphate dehydrogenase (menaquinone-8), EC 1.1.99.5
   Glycerol-3-phosphate + Menaquinone 8 -> Glycerone-phosphate + Menaquinol 8  (cytosol_0)
   Genes: ACZ81_RS01025

63. sn-glycerol 3-phosphate:ubiquinone oxidoreductase, EC 1.1.5.3
   Glycerol-3-phosphate + Q <-> Glycerone-phosphate + QH2  (cytosol_0)
   Genes: ACZ81_RS01025

64. sn-glycerol 3-phosphate:quinone oxidoreductase, EC 1.1.5.3
   Glycerol-3-phosphate + Chinone <-> Glycerone-phosphate + Quinol  (cytosol_0)
   Genes: ACZ81_RS01025

65. Glycerone phosphate phosphohydrolase (alkaline optimum), EC 3.1.3.1, 3.1.3.2
   H2O + Glycerone-phosphate -> Phosphate + Glycerone  (cytosol_0)
   Genes: ACZ81_RS11835 or ACZ81_RS13675 or ACZ81_RS14895

66. fumarate reductase, EC 1.3.99.1
   Fumarate + Menaquinol 8 <-> Succinate + Menaquinone 8  (cytosol_0)
   Genes: ACZ81_RS09775 or ACZ81_RS09785 or ACZ81_RS09780 or ACZ81_RS09790

67. fumarate reductase, EC 1.3.99.1
   Fumarate + 2-Demethylmenaquinol 8 <-> Succinate + 2-Demethylmenaquinone 8  (cytosol_0)
   Genes: ACZ81_RS09780 or ACZ81_RS09790 or ACZ81_RS09775 or ACZ81_RS09785

68. quinone reductase, EC 1.6.5.2, 1.6.5.3
   NADH + H+ + 2-Demethylmenaquinone 8 -> NAD + 2-Demethylmenaquinol 8  (cytosol_0)
   Genes: ACZ81_RS18785

69. S-adenosylmethione:2-demethylmenaquinone methyltransferase
   2-Demethylmenaquinone 8 + S-Adenosyl-L-methionine -> Menaquinone 8 + H+ + S-Adenosyl-homocysteine  (cytosol_0)
   Genes: unknown gene

70. S Adenosyl L methionine 2 3 carboxy 3 aminopropyl L histidine methyltransferase, EC 2.1.1.98
   S-Adenosyl-L-methionine + 2-(3-Carboxy-3-aminopropyl)-L-histidine <-> S-Adenosyl-homocysteine + H+ + 2-[3-Carboxy-3-(methylammonio)propyl]-L-histidine  (cytosol_0)
   Genes: ACZ81_RS11825

71. S Adenosyl L methionine myelin basic protein arginine Nw methyltransferase, EC 2.1.1.126
   S-Adenosyl-L-methionine + [Myelin basic protein]-arginine <-> S-Adenosyl-homocysteine + H+ + [Myelin basic protein]-N(omega)-methylarginine  (cytosol_0)
   Genes: ACZ81_RS11435 or ACZ81_RS05315

72. NADH dehydrogenase (menaquinone-8 & 0 protons), EC 1.6.5.3
   NADH + H+ + Menaquinone 8 -> NAD + Menaquinol 8  (cytosol_0)
   Genes: ACZ81_RS18785

73. L-Lactate dehydrogenase (menaquinone), EC 1.1.2.3
   L-Lactate + Menaquinone 8 -> Pyruvate + Menaquinol 8  (cytosol_0)
   Genes: ACZ81_RS16055 or ACZ81_RS17970

74. isopentadecanoyl-CDPdiacylglycerol:sn-glycerol-3-phosphate 3-phosphatidyltransferase, EC 2.7.8.5
   Glycerol-3-phosphate + CDP-1,2-diisopentadecanoylglycerol <-> CMP + Diisopentadecanoylphosphatidylglycerophosphate  (cytosol_0)
   Genes: ACZ81_RS10490

75. isopentadecanoyl-Phosphatidylglycerophosphate phosphohydrolase, EC 3.1.3.27
   H2O + Diisopentadecanoylphosphatidylglycerophosphate -> Phosphate + H+ + Diisopentadecanoylphosphatidylglycerol  (cytosol_0)
   Genes: ACZ81_RS13010

76. anteisopentadecanoyl-glycerol-3-phosphate O-acyltransferase, EC 2.3.1.15
   Glycerol-3-phosphate + fa4coa -> CoA + 1-anteisopentadecanoyl-sn-glycerol 3-phosphate  (cytosol_0)
   Genes: ACZ81_RS19590

77. anteisopentadecanoyl-1-acylglycerol-3-phosphate O-acyltransferase, EC 2.3.1.51
   fa4coa + 1-anteisopentadecanoyl-sn-glycerol 3-phosphate -> CoA + H+ + 1,2-dianteisopentadecanoyl-sn-glycerol 3-phosphate  (cytosol_0)
   Genes: ACZ81_RS11055

78. anteisopentadecanoyl-phosphatidate cytidylyltransferase, EC 2.7.7.41
   CTP + 1,2-dianteisopentadecanoyl-sn-glycerol 3-phosphate -> PPi + H+ + CDP-1,2-dianteisopentadecanoylglycerol  (cytosol_0)
   Genes: ACZ81_RS04855

79. anteisopentadecanoyl-CDPdiacylglycerol-serine O-phosphatidyltransferase, EC 2.7.8.8
   L-Serine + CDP-1,2-dianteisopentadecanoylglycerol -> CMP + 2 H+ + Dianteisopentadecanoylphosphatidylserine  (cytosol_0)
   Genes: ACZ81_RS12875

80. anteisopentadecanoyl-phosphatidylserine decarboxylase, EC 4.1.1.65
   2 H+ + Dianteisopentadecanoylphosphatidylserine -> CO2 + Dianteisopentadecanoylphosphatidylethanolamine  (cytosol_0)
   Genes: ACZ81_RS02180

81. anteisopentadecanoyl-CDPdiacylglycerol:sn-glycerol-3-phosphate 3-phosphatidyltransferase, EC 2.7.8.5
   Glycerol-3-phosphate + CDP-1,2-dianteisopentadecanoylglycerol <-> CMP + Dianteisopentadecanoylphosphatidylglycerophosphate  (cytosol_0)
   Genes: ACZ81_RS10490

82. anteisopentadecanoyl-Phosphatidylglycerophosphate phosphohydrolase, EC 3.1.3.27
   H2O + Dianteisopentadecanoylphosphatidylglycerophosphate -> Phosphate + H+ + Dianteisopentadecanoylphosphatidylglycerol  (cytosol_0)
   Genes: ACZ81_RS13010

83. anteisopentadecanoyl-Diacylglycerol kinase, EC 2.7.1.107
   ATP + 1,2-Dianteisopentadecanoyl-sn-glycerol <-> ADP + 1,2-dianteisopentadecanoyl-sn-glycerol 3-phosphate  (cytosol_0)
   Genes: ACZ81_RS03960 or ACZ81_RS10335

84. isoheptadecanoyl-glycerol-3-phosphate O-acyltransferase, EC 2.3.1.15
   Glycerol-3-phosphate + fa11coa -> CoA + 1-isoheptadecanoyl-sn-glycerol 3-phosphate  (cytosol_0)
   Genes: ACZ81_RS19590

85. isoheptadecanoyl-1-acylglycerol-3-phosphate O-acyltransferase, EC 2.3.1.51
   fa11coa + 1-isoheptadecanoyl-sn-glycerol 3-phosphate -> CoA + H+ + 1,2-diisoheptadecanoyl-sn-glycerol 3-phosphate  (cytosol_0)
   Genes: ACZ81_RS11055

86. isoheptadecanoyl-Diacylglycerol kinase, EC 2.7.1.107
   ATP + 1,2-Diisoheptadecanoyl-sn-glycerol <-> ADP + 1,2-diisoheptadecanoyl-sn-glycerol 3-phosphate  (cytosol_0)
   Genes: ACZ81_RS03960 or ACZ81_RS10335

87. isoheptadecanoyl-phosphatidate cytidylyltransferase, EC 2.7.7.41
   CTP + 1,2-diisoheptadecanoyl-sn-glycerol 3-phosphate -> PPi + H+ + CDP-1,2-diisoheptadecanoylglycerol  (cytosol_0)
   Genes: ACZ81_RS04855

88. isoheptadecanoyl-CDPdiacylglycerol-serine O-phosphatidyltransferase, EC 2.7.8.8
   L-Serine + CDP-1,2-diisoheptadecanoylglycerol -> CMP + 2 H+ + Diisoheptadecanoylphosphatidylserine  (cytosol_0)
   Genes: ACZ81_RS12875

89. isoheptadecanoyl-phosphatidylserine decarboxylase, EC 4.1.1.65
   2 H+ + Diisoheptadecanoylphosphatidylserine -> CO2 + Diisoheptadecanoylphosphatidylethanolamine  (cytosol_0)
   Genes: ACZ81_RS02180

90. isoheptadecanoyl-CDPdiacylglycerol:sn-glycerol-3-phosphate 3-phosphatidyltransferase, EC 2.7.8.5
   Glycerol-3-phosphate + CDP-1,2-diisoheptadecanoylglycerol <-> CMP + Diisoheptadecanoylphosphatidylglycerophosphate  (cytosol_0)
   Genes: ACZ81_RS10490

91. isoheptadecanoyl-Phosphatidylglycerophosphate phosphohydrolase, EC 3.1.3.27
   H2O + Diisoheptadecanoylphosphatidylglycerophosphate -> Phosphate + H+ + Diisoheptadecanoylphosphatidylglycerol  (cytosol_0)
   Genes: ACZ81_RS13010

92. Lysophospholipase L2 (2-acylglycerophosphotidate, n-C12:0), EC 3.1.1.5
   H2O + 2-dodecanoyl-sn-glycerol 3-phosphate <-> 2 H+ + Glycerol-3-phosphate + ddca  (cytosol_0)
   Genes: ACZ81_RS02100 or ACZ81_RS14850 or ACZ81_RS06225

93. Lysophospholipase L1 (2-acylglycerophosphotidate, n-C12:0) (periplasm), EC 3.1.1.5
   H2O + 1-dodecanoyl-sn-glycerol 3-phosphate <-> H+ + Glycerol-3-phosphate + ddca  (cytosol_0)
   Genes: ACZ81_RS02100 or ACZ81_RS14850 or ACZ81_RS06225

94. Lysophospholipase L2 (2-acylglycerophosphotidate, n-C18:1), EC 3.1.1.5
   H2O + 2-octadec-11-enoyl-sn-glycerol 3-phosphate <-> 2 H+ + Glycerol-3-phosphate + octadecenoate  (cytosol_0)
   Genes: ACZ81_RS06225 or ACZ81_RS02100 or ACZ81_RS14850

95. Lysophospholipase L1 (2-acylglycerophosphotidate, n-C18:1) (periplasm), EC 3.1.1.5
   H2O + 1-octadec-11-enoyl-sn-glycerol 3-phosphate <-> 2 H+ + Glycerol-3-phosphate + octadecenoate  (cytosol_0)
   Genes: ACZ81_RS06225 or ACZ81_RS14850 or ACZ81_RS02100

96. glycerol-3-phosphate acyltransferase (C18:0), EC 2.3.1.15
   H+ + Glycerol-3-phosphate + Octadecanoyl-ACP -> ACP + 1-octadecanoyl-sn-glycerol 3-phosphate  (cytosol_0)
   Genes: ACZ81_RS19590

97. stearyl-ACP:[acyl-carrier-protein] transferase, EC 2.3.1.3
   CoA + H+ + Octodecanoyl-ACP <-> strcoa + ACP  (cytosol_0)
   Genes: ACZ81_RS08560

98. stearoyl-1-acylglycerol-3-phosphate O-acyltransferase, EC 2.3.1.51
   H+ + strcoa + 1-octadecanoyl-sn-glycerol 3-phosphate -> CoA + 1,2-dioctadecanoyl-sn-glycerol 3-phosphate  (cytosol_0)
   Genes: ACZ81_RS11055

99. CDP-diacylglycerol synthetase (n-C18:0), EC 2.7.7.41
   CTP + 1,2-dioctadecanoyl-sn-glycerol 3-phosphate -> PPi + H+ + CDP-1,2-dioctadecanoylglycerol  (cytosol_0)
   Genes: ACZ81_RS04855

100. Phosphatidylserine syntase (n-C18:0), EC 2.7.8.8
   L-Serine + CDP-1,2-dioctadecanoylglycerol -> CMP + 2 H+ + phosphatidylserine dioctadecanoyl  (cytosol_0)
   Genes: ACZ81_RS12875

101. Phosphatidylserine decarboxylase (n-C18:0), EC 4.1.1.65
   2 H+ + phosphatidylserine dioctadecanoyl -> CO2 + phosphatidylethanolamine dioctadecanoyl  (cytosol_0)
   Genes: ACZ81_RS02180

102. Phosphatidylglycerol synthase (n-C18:0), EC 2.7.8.5
   Glycerol-3-phosphate + CDP-1,2-dioctadecanoylglycerol <-> CMP + Phosphatidylglycerophosphate dioctadecanoyl  (cytosol_0)
   Genes: ACZ81_RS10490

103. phosphatidylglycerol phosphate phosphatase (n-C18:0), EC 3.1.3.27
   H2O + Phosphatidylglycerophosphate dioctadecanoyl -> Phosphate + H+ + Phosphatidylglycerol dioctadecanoyl  (cytosol_0)
   Genes: ACZ81_RS13010

104. stearoyl-cardiolipin synthase
   2 Phosphatidylglycerol dioctadecanoyl -> Stearoylcardiolipin (B. subtilis) + Glycerol  (cytosol_0)
   Genes: unknown gene

105. 13-methyl-tetra-decanoyl-ACP:[acyl-carrier-protein] transferase, EC 2.3.1.0
   CoA + 2 H+ + 13-methyl-tetra-decanoyl-ACP <-> fa3coa + ACP  (cytosol_0)
   Genes: ACZ81_RS08560

106. isopentadecanoyl-glycerol-3-phosphate O-acyltransferase, EC 2.3.1.15
   Glycerol-3-phosphate + fa3coa -> CoA + 1-isopentadecanoyl-sn-glycerol 3-phosphate  (cytosol_0)
   Genes: ACZ81_RS19590

107. isopentadecanoyl-1-acylglycerol-3-phosphate O-acyltransferase, EC 2.3.1.51
   fa3coa + 1-isopentadecanoyl-sn-glycerol 3-phosphate -> CoA + H+ + 1,2-diisopentadecanoyl-sn-glycerol 3-phosphate  (cytosol_0)
   Genes: ACZ81_RS11055

108. isopentadecanoyl-Diacylglycerol kinase, EC 2.7.1.107
   ATP + 1,2-Diisopentadecanoyl-sn-glycerol <-> ADP + 1,2-diisopentadecanoyl-sn-glycerol 3-phosphate  (cytosol_0)
   Genes: ACZ81_RS10335 or ACZ81_RS03960

109. isopentadecanoyl-phosphatidate cytidylyltransferase, EC 2.7.7.41
   CTP + 1,2-diisopentadecanoyl-sn-glycerol 3-phosphate -> PPi + H+ + CDP-1,2-diisopentadecanoylglycerol  (cytosol_0)
   Genes: ACZ81_RS04855

110. isopentadecanoyl-CDPdiacylglycerol-serine O-phosphatidyltransferase, EC 2.7.8.8
   L-Serine + CDP-1,2-diisopentadecanoylglycerol -> CMP + 2 H+ + Diisopentadecanoylphosphatidylserine  (cytosol_0)
   Genes: ACZ81_RS12875

111. isopentadecanoyl-phosphatidylserine decarboxylase, EC 4.1.1.65
   2 H+ + Diisopentadecanoylphosphatidylserine -> CO2 + Diisopentadecanoylphosphatidylethanolamine  (cytosol_0)
   Genes: ACZ81_RS02180

112. acyl-[acyl-carrier-protein] synthetase  (n-C16:1), EC 6.2.1.20
   ATP + ACP + hexadecenoate -> PPi + AMP + 2 H+ + Hexadecenoyl-ACP  (cytosol_0)
   Genes: ACZ81_RS08570 or ACZ81_RS05120

113. 1-hexadec-7-enoyl-sn-glycerol 3-phosphate O-acyltransferase (n-C16:1), EC 2.3.1.51
   H+ + Hexadecenoyl-ACP + 1-hexadec-9-enoyl-sn-glycerol 3-phosphate -> ACP + 1,2-dihexadec-9-enoyl-sn-glycerol 3-phosphate  (cytosol_0)
   Genes: ACZ81_RS11055

114. 2-methylbutanoyl-CoA:[acyl-carrier-protein] transferase, EC 2.3.1.0
   2-Methylbutyryl-CoA + ACP <-> CoA + H+ + 2-methylbutyryl-ACP  (cytosol_0)
   Genes: ACZ81_RS08560

115. 4-methyl-3-oxo-hexanoyl-ACP:malonyl-[acyl-carrier-protein] C-acyltransferase (decarboxylating), EC 2.3.1.0
   Malonyl-acyl-carrierprotein- + 2-methylbutyryl-ACP -> CO2 + ACP + 4-methyl-3-oxo-hexanoyl-ACP  (cytosol_0)
   Genes: ACZ81_RS05115 or ACZ81_RS08575 or ACZ81_RS08555

116. 2-methylpropionyl-CoA:[acyl-carrier-protein] transferase, EC 2.3.1.0
   Isobutyryl-CoA + ACP <-> CoA + H+ + isobutyryl-ACP  (cytosol_0)
   Genes: ACZ81_RS08560

117. 2-methylpropionyl-ACP:malonyl-[acyl-carrier-protein] C-acyltransferase (decarboxylating), EC 2.3.1.0
   Malonyl-acyl-carrierprotein- + isobutyryl-ACP -> CO2 + ACP + 4-methyl-3-oxo-pentanoyl-ACP  (cytosol_0)
   Genes: ACZ81_RS05115 or ACZ81_RS08575 or ACZ81_RS08555

118. 14-methyl-hexa-decanoyl-ACP:[acyl-carrier-protein] transferase, EC 2.3.1.0
   CoA + 2 H+ + 14-methyl-hexa-decanoyl-ACP <-> fa12coa + ACP  (cytosol_0)
   Genes: ACZ81_RS08560

119. anteisoheptadecanoyl-1-acylglycerol-3-phosphate O-acyltransferase, EC 2.3.1.51
   fa12coa + 1-anteisoheptadecanoyl-sn-glycerol 3-phosphate -> CoA + H+ + 1,2-dianteisoheptadecanoyl-sn-glycerol 3-phosphate  (cytosol_0)
   Genes: ACZ81_RS11055

120. anteisoheptadecanoyl-Diacylglycerol kinase, EC 2.7.1.107
   ATP + 1,2-Dianteisoheptadecanoyl-sn-glycerol <-> ADP + 1,2-dianteisoheptadecanoyl-sn-glycerol 3-phosphate  (cytosol_0)
   Genes: ACZ81_RS10335 or ACZ81_RS03960

121. anteisoheptadecanoyl-phosphatidate cytidylyltransferase, EC 2.7.7.41
   CTP + 1,2-dianteisoheptadecanoyl-sn-glycerol 3-phosphate -> PPi + H+ + CDP-1,2-dianteisoheptadecanoylglycerol  (cytosol_0)
   Genes: ACZ81_RS04855

122. anteisoheptadecanoyl-CDPdiacylglycerol-serine O-phosphatidyltransferase, EC 2.7.8.8
   L-Serine + CDP-1,2-dianteisoheptadecanoylglycerol -> CMP + 2 H+ + Dianteisoheptadecanoylphosphatidylserine  (cytosol_0)
   Genes: ACZ81_RS12875

123. anteisoheptadecanoyl-phosphatidylserine decarboxylase, EC 4.1.1.65
   2 H+ + Dianteisoheptadecanoylphosphatidylserine -> CO2 + Dianteisoheptadecanoylphosphatidylethanolamine  (cytosol_0)
   Genes: ACZ81_RS02180

124. anteisoheptadecanoyl-CDPdiacylglycerol:sn-glycerol-3-phosphate 3-phosphatidyltransferase, EC 2.7.8.5
   Glycerol-3-phosphate + CDP-1,2-dianteisoheptadecanoylglycerol <-> CMP + Dianteisoheptadecanoylphosphatidylglycerophosphate  (cytosol_0)
   Genes: ACZ81_RS10490

125. anteisoheptadecanoyl-Phosphatidylglycerophosphate phosphohydrolase, EC 3.1.3.27
   H2O + Dianteisoheptadecanoylphosphatidylglycerophosphate -> Phosphate + H+ + Dianteisoheptadecanoylphosphatidylglycerol  (cytosol_0)
   Genes: ACZ81_RS13010

126. anteisoheptadecanoyl-glycerol-3-phosphate O-acyltransferase, EC 2.3.1.15
   Glycerol-3-phosphate + fa12coa -> CoA + 1-anteisoheptadecanoyl-sn-glycerol 3-phosphate  (cytosol_0)
   Genes: ACZ81_RS19590

127. laurate acyl carrier protein ligase, EC 6.2.1.20
   ATP + ddca + ACP -> PPi + AMP + H+ + Dodecanoyl-ACP  (cytosol_0)
   Genes: ACZ81_RS05120 or ACZ81_RS08570

128. 1-tetradecanoyl-sn-glycerol 3-phosphate O-acyltransferase (n-C12:0), EC 2.3.1.51
   H+ + Dodecanoyl-ACP + 1-dodecanoyl-sn-glycerol 3-phosphate -> ACP + 1,2-didodecanoyl-sn-glycerol 3-phosphate  (cytosol_0)
   Genes: ACZ81_RS11055

129. 12-methyl-tetra-decanoyl-ACP:[acyl-carrier-protein] transferase, EC 2.3.1.0
   CoA + 2 H+ + 12-methyl-tetra-decanoyl-ACP <-> fa4coa + ACP  (cytosol_0)
   Genes: ACZ81_RS08560

130. 12-methyl-tridecanoyl-ACP:[acyl-carrier-protein] transferase, EC 2.3.1.0
   CoA + 2 H+ + 12-methyl-tridecanoyl-ACP <-> fa1coa + ACP  (cytosol_0)
   Genes: ACZ81_RS08560

131. isotetradecanoyl-1-acylglycerol-3-phosphate O-acyltransferase, EC 2.3.1.51
   fa1coa + 1-isotetradecanoyl-sn-glycerol 3-phosphate -> CoA + H+ + 1,2-diisotetradecanoyl-sn-glycerol 3-phosphate  (cytosol_0)
   Genes: ACZ81_RS11055

132. isotetradecanoyl-phosphatidate cytidylyltransferase, EC 2.7.7.41
   CTP + 1,2-diisotetradecanoyl-sn-glycerol 3-phosphate -> PPi + H+ + CDP-1,2-diisotetradecanoylglycerol  (cytosol_0)
   Genes: ACZ81_RS04855

133. isotetradecanoyl-CDPdiacylglycerol-serine O-phosphatidyltransferase, EC 2.7.8.8
   L-Serine + CDP-1,2-diisotetradecanoylglycerol -> CMP + 2 H+ + Diisotetradecanoylphosphatidylserine  (cytosol_0)
   Genes: ACZ81_RS12875

134. isotetradecanoyl-phosphatidylserine decarboxylase, EC 4.1.1.65
   2 H+ + Diisotetradecanoylphosphatidylserine -> CO2 + Diisotetradecanoylphosphatidylethanolamine  (cytosol_0)
   Genes: ACZ81_RS02180

135. isotetradecanoyl-CDPdiacylglycerol:sn-glycerol-3-phosphate 3-phosphatidyltransferase, EC 2.7.8.5
   Glycerol-3-phosphate + CDP-1,2-diisotetradecanoylglycerol <-> CMP + Diisotetradecanoylphosphatidylglycerophosphate  (cytosol_0)
   Genes: ACZ81_RS10490